A KEGG organism pathway
Organism: Volvox carteri f. nagariensis (Eukaryotes > Plants > Green algae > Chlorophyceae) (part 1 of 9)
Genes are placed on KEGG's reference pathway by orthology. The organism may not use every step.

## Reaction sequence 1
(1) Acetyl-[acyl-carrier protein] + Malonyl-[acyl-carrier protein] <=> Acetoacetyl-[acp]. Acetyl-[acyl-carrier protein] + Malonyl-[acyl-carrier protein] <=> Acetoacetyl-[acp] + CO2 + Acyl-carrier protein (R04355, EC 2.3.1.179). Catalysed by 3-oxoacyl-[acyl-carrier-protein] synthase II: VOLCADRAFT_101657, VOLCADRAFT_104947, VOLCADRAFT_83790.
(2) Acetoacetyl-[acp] <=> (3R)-3-Hydroxybutanoyl-[acyl-carrier protein]. (3R)-3-Hydroxybutanoyl-[acyl-carrier protein] + NADP+ <=> Acetoacetyl-[acp] + NADPH + H+ (R04533, EC 1.1.1.100). Catalysed by 3-oxoacyl-[acyl-carrier protein] reductase: VOLCADRAFT_60269, VOLCADRAFT_79385.
(3) (3R)-3-Hydroxybutanoyl-[acyl-carrier protein] <=> But-2-enoyl-[acyl-carrier protein]. (3R)-3-Hydroxybutanoyl-[acyl-carrier protein] <=> But-2-enoyl-[acyl-carrier protein] + H2O (R04428, EC 4.2.1.59). Catalysed by 3-hydroxyacyl-[acyl-carrier-protein] dehydratase: VOLCADRAFT_74622.
(4) But-2-enoyl-[acyl-carrier protein] <=> Butyryl-[acp]. Butyryl-[acp] + NAD+ <=> But-2-enoyl-[acyl-carrier protein] + NADH + H+ (R04429, EC 1.3.1.9). Catalysed by enoyl-[acyl-carrier protein] reductase I: VOLCADRAFT_83516. Alternatively: Butyryl-[acp] + NADP+ <=> But-2-enoyl-[acyl-carrier protein] + NADPH + H+ (R04430, EC 1.3.1.10). Catalysed by enoyl-[acyl-carrier protein] reductase I: VOLCADRAFT_83516.
(5) Butyryl-[acp] + Malonyl-[acyl-carrier protein] <=> 3-Oxohexanoyl-[acp]. Butyryl-[acp] + Malonyl-[acyl-carrier protein] <=> 3-Oxohexanoyl-[acp] + CO2 + Acyl-carrier protein (R04952, EC 2.3.1.179). Catalysed by 3-oxoacyl-[acyl-carrier-protein] synthase II: VOLCADRAFT_101657, VOLCADRAFT_104947, VOLCADRAFT_83790.
(6) 3-Oxohexanoyl-[acp] <=> (3R)-3-Hydroxyhexanoyl-[acyl-carrier protein]. (3R)-3-Hydroxyhexanoyl-[acyl-carrier protein] + NADP+ <=> 3-Oxohexanoyl-[acp] + NADPH + H+ (R04953, EC 1.1.1.100). Catalysed by 3-oxoacyl-[acyl-carrier protein] reductase: VOLCADRAFT_60269, VOLCADRAFT_79385.
(7) (3R)-3-Hydroxyhexanoyl-[acyl-carrier protein] <=> trans-Hex-2-enoyl-[acp]. (3R)-3-Hydroxyhexanoyl-[acyl-carrier protein] <=> trans-Hex-2-enoyl-[acp] + H2O (R04954, EC 4.2.1.59). Catalysed by 3-hydroxyacyl-[acyl-carrier-protein] dehydratase: VOLCADRAFT_74622.
(8) trans-Hex-2-enoyl-[acp] <=> Hexanoyl-[acp]. Hexanoyl-[acp] + NAD+ <=> trans-Hex-2-enoyl-[acp] + NADH + H+ (R04955, EC 1.3.1.9). Catalysed by enoyl-[acyl-carrier protein] reductase I: VOLCADRAFT_83516. Alternatively: Hexanoyl-[acp] + NADP+ <=> trans-Hex-2-enoyl-[acp] + NADPH + H+ (R04956, EC 1.3.1.10). Catalysed by enoyl-[acyl-carrier protein] reductase I: VOLCADRAFT_83516.
(9) Hexanoyl-[acp] + Malonyl-[acyl-carrier protein] <=> 3-Oxooctanoyl-[acp]. Hexanoyl-[acp] + Malonyl-[acyl-carrier protein] <=> 3-Oxooctanoyl-[acp] + CO2 + Acyl-carrier protein (R04957, EC 2.3.1.179). Catalysed by 3-oxoacyl-[acyl-carrier-protein] synthase II: VOLCADRAFT_101657, VOLCADRAFT_104947, VOLCADRAFT_83790.
(10) 3-Oxooctanoyl-[acp] <=> (3R)-3-Hydroxyoctanoyl-[acyl-carrier protein]. (3R)-3-Hydroxyoctanoyl-[acyl-carrier protein] + NADP+ <=> 3-Oxooctanoyl-[acp] + NADPH + H+ (R04536, EC 1.1.1.100). Catalysed by 3-oxoacyl-[acyl-carrier protein] reductase: VOLCADRAFT_60269, VOLCADRAFT_79385.
(11) (3R)-3-Hydroxyoctanoyl-[acyl-carrier protein] <=> trans-Oct-2-enoyl-[acp]. (3R)-3-Hydroxyoctanoyl-[acyl-carrier protein] <=> trans-Oct-2-enoyl-[acp] + H2O (R04537, EC 4.2.1.59). Catalysed by 3-hydroxyacyl-[acyl-carrier-protein] dehydratase: VOLCADRAFT_74622.
(12) trans-Oct-2-enoyl-[acp] <=> Octanoyl-[acp]. Octanoyl-[acp] + NAD+ <=> trans-Oct-2-enoyl-[acp] + NADH + H+ (R04958, EC 1.3.1.9). Catalysed by enoyl-[acyl-carrier protein] reductase I: VOLCADRAFT_83516. Alternatively: Octanoyl-[acp] + NADP+ <=> trans-Oct-2-enoyl-[acp] + NADPH + H+ (R04959, EC 1.3.1.10). Catalysed by enoyl-[acyl-carrier protein] reductase I: VOLCADRAFT_83516.
(13) Octanoyl-[acp] + Malonyl-[acyl-carrier protein] <=> 3-Oxodecanoyl-[acp]. Octanoyl-[acp] + Malonyl-[acyl-carrier protein] <=> 3-Oxodecanoyl-[acp] + CO2 + Acyl-carrier protein (R04960, EC 2.3.1.179). Catalysed by 3-oxoacyl-[acyl-carrier-protein] synthase II: VOLCADRAFT_101657, VOLCADRAFT_104947, VOLCADRAFT_83790.
(14) 3-Oxodecanoyl-[acp] <=> (3R)-3-Hydroxydecanoyl-[acyl-carrier protein]. (3R)-3-Hydroxydecanoyl-[acyl-carrier protein] + NADP+ <=> 3-Oxodecanoyl-[acp] + NADPH (R04534, EC 1.1.1.100). Catalysed by 3-oxoacyl-[acyl-carrier protein] reductase: VOLCADRAFT_60269, VOLCADRAFT_79385.
(15) (3R)-3-Hydroxydecanoyl-[acyl-carrier protein] <=> trans-Dec-2-enoyl-[acp]. (3R)-3-Hydroxydecanoyl-[acyl-carrier protein] <=> trans-Dec-2-enoyl-[acp] + H2O (R04535, EC 4.2.1.59). Catalysed by 3-hydroxyacyl-[acyl-carrier-protein] dehydratase: VOLCADRAFT_74622.
(16) trans-Dec-2-enoyl-[acp] <=> Decanoyl-[acp]. Decanoyl-[acp] + NAD+ <=> trans-Dec-2-enoyl-[acp] + NADH + H+ (R04961, EC 1.3.1.9). Catalysed by enoyl-[acyl-carrier protein] reductase I: VOLCADRAFT_83516. Alternatively: Decanoyl-[acp] + NADP+ <=> trans-Dec-2-enoyl-[acp] + NADPH + H+ (R04962, EC 1.3.1.10). Catalysed by enoyl-[acyl-carrier protein] reductase I: VOLCADRAFT_83516.
(17) Decanoyl-[acp] + Malonyl-[acyl-carrier protein] <=> 3-Oxododecanoyl-[acp]. Decanoyl-[acp] + Malonyl-[acyl-carrier protein] <=> 3-Oxododecanoyl-[acp] + CO2 + Acyl-carrier protein (R04963, EC 2.3.1.179). Catalysed by 3-oxoacyl-[acyl-carrier-protein] synthase II: VOLCADRAFT_101657, VOLCADRAFT_104947, VOLCADRAFT_83790.
(18) 3-Oxododecanoyl-[acp] <=> (3R)-3-Hydroxydodecanoyl-[acyl-carrier protein]. (3R)-3-Hydroxydodecanoyl-[acyl-carrier protein] + NADP+ <=> 3-Oxododecanoyl-[acp] + NADPH + H+ (R04964, EC 1.1.1.100). Catalysed by 3-oxoacyl-[acyl-carrier protein] reductase: VOLCADRAFT_60269, VOLCADRAFT_79385.
(19) (3R)-3-Hydroxydodecanoyl-[acyl-carrier protein] <=> trans-Dodec-2-enoyl-[acp]. (3R)-3-Hydroxydodecanoyl-[acyl-carrier protein] <=> trans-Dodec-2-enoyl-[acp] + H2O (R04965, EC 4.2.1.59). Catalysed by 3-hydroxyacyl-[acyl-carrier-protein] dehydratase: VOLCADRAFT_74622.
(20) trans-Dodec-2-enoyl-[acp] <=> Dodecanoyl-[acyl-carrier protein]. Dodecanoyl-[acyl-carrier protein] + NAD+ <=> trans-Dodec-2-enoyl-[acp] + NADH + H+ (R04724, EC 1.3.1.9). Catalysed by enoyl-[acyl-carrier protein] reductase I: VOLCADRAFT_83516. Alternatively: Dodecanoyl-[acyl-carrier protein] + NADP+ <=> trans-Dodec-2-enoyl-[acp] + NADPH + H+ (R04725, EC 1.3.1.10). Catalysed by enoyl-[acyl-carrier protein] reductase I: VOLCADRAFT_83516.
(21) Dodecanoyl-[acyl-carrier protein] + Malonyl-[acyl-carrier protein] <=> 3-Oxotetradecanoyl-[acp]. Dodecanoyl-[acyl-carrier protein] + Malonyl-[acyl-carrier protein] <=> 3-Oxotetradecanoyl-[acp] + CO2 + Acyl-carrier protein (R04726, EC 2.3.1.179). Catalysed by 3-oxoacyl-[acyl-carrier-protein] synthase II: VOLCADRAFT_101657, VOLCADRAFT_104947, VOLCADRAFT_83790.
(22) 3-Oxotetradecanoyl-[acp] <=> (3R)-3-Hydroxytetradecanoyl-[acyl-carrier protein]. (3R)-3-Hydroxytetradecanoyl-[acyl-carrier protein] + NADP+ <=> 3-Oxotetradecanoyl-[acp] + NADPH + H+ (R04566, EC 1.1.1.100). Catalysed by 3-oxoacyl-[acyl-carrier protein] reductase: VOLCADRAFT_60269, VOLCADRAFT_79385.
(23) (3R)-3-Hydroxytetradecanoyl-[acyl-carrier protein] <=> trans-Tetradec-2-enoyl-[acp]. (3R)-3-Hydroxytetradecanoyl-[acyl-carrier protein] <=> trans-Tetradec-2-enoyl-[acp] + H2O (R04568, EC 4.2.1.59). Catalysed by 3-hydroxyacyl-[acyl-carrier-protein] dehydratase: VOLCADRAFT_74622.
(24) trans-Tetradec-2-enoyl-[acp] <=> Tetradecanoyl-[acp]. Tetradecanoyl-[acp] + NAD+ <=> trans-Tetradec-2-enoyl-[acp] + NADH + H+ (R04966, EC 1.3.1.9). Catalysed by enoyl-[acyl-carrier protein] reductase I: VOLCADRAFT_83516. Alternatively: Tetradecanoyl-[acp] + NADP+ <=> trans-Tetradec-2-enoyl-[acp] + NADPH + H+ (R04967, EC 1.3.1.10). Catalysed by enoyl-[acyl-carrier protein] reductase I: VOLCADRAFT_83516.
(25) Tetradecanoyl-[acp] + Malonyl-[acyl-carrier protein] <=> 3-Oxohexadecanoyl-[acp]. Tetradecanoyl-[acp] + Malonyl-[acyl-carrier protein] <=> 3-Oxohexadecanoyl-[acp] + CO2 + Acyl-carrier protein (R04968, EC 2.3.1.179). Catalysed by 3-oxoacyl-[acyl-carrier-protein] synthase II: VOLCADRAFT_101657, VOLCADRAFT_104947, VOLCADRAFT_83790.
(26) 3-Oxohexadecanoyl-[acp] <=> (3R)-3-Hydroxypalmitoyl-[acyl-carrier protein]. (3R)-3-Hydroxypalmitoyl-[acyl-carrier protein] + NADP+ <=> 3-Oxohexadecanoyl-[acp] + NADPH + H+ (R04543, EC 1.1.1.100). Catalysed by 3-oxoacyl-[acyl-carrier protein] reductase: VOLCADRAFT_60269, VOLCADRAFT_79385.
(27) (3R)-3-Hydroxypalmitoyl-[acyl-carrier protein] <=> trans-Hexadec-2-enoyl-[acp]. (3R)-3-Hydroxypalmitoyl-[acyl-carrier protein] <=> trans-Hexadec-2-enoyl-[acp] + H2O (R04544, EC 4.2.1.59). Catalysed by 3-hydroxyacyl-[acyl-carrier-protein] dehydratase: VOLCADRAFT_74622.
(28) trans-Hexadec-2-enoyl-[acp] <=> Hexadecanoyl-[acp]. Hexadecanoyl-[acp] + NAD+ <=> trans-Hexadec-2-enoyl-[acp] + NADH + H+ (R04969, EC 1.3.1.9). Catalysed by enoyl-[acyl-carrier protein] reductase I: VOLCADRAFT_83516. Alternatively: Hexadecanoyl-[acp] + NADP+ <=> trans-Hexadec-2-enoyl-[acp] + NADPH + H+ (R04970, EC 1.3.1.10). Catalysed by enoyl-[acyl-carrier protein] reductase I: VOLCADRAFT_83516.

## Reaction sequence 2
(1) Palmitoyl-CoA <=> trans-Hexadec-2-enoyl-CoA. Palmitoyl-CoA + FAD <=> trans-Hexadec-2-enoyl-CoA + FADH2 (R01279, EC 1.3.3.6, 1.3.8.7). Catalysed by acyl-CoA oxidase: VOLCADRAFT_104659, VOLCADRAFT_58804, VOLCADRAFT_92640, VOLCADRAFT_93927, VOLCADRAFT_93964; acyl-CoA dehydrogenase: VOLCADRAFT_63029.
(2) trans-Hexadec-2-enoyl-CoA <=> (S)-3-Hydroxyhexadecanoyl-CoA. (S)-3-Hydroxyhexadecanoyl-CoA <=> trans-Hexadec-2-enoyl-CoA + H2O (R04738, EC 4.2.1.17). Catalysed by enoyl-CoA hydratase/3-hydroxyacyl-CoA dehydrogenase: VOLCADRAFT_74021.
(3) (S)-3-Hydroxyhexadecanoyl-CoA <=> 3-Oxopalmitoyl-CoA. (S)-3-Hydroxyhexadecanoyl-CoA + NAD+ <=> 3-Oxopalmitoyl-CoA + NADH + H+ (R04737, EC 1.1.1.211, 1.1.1.35). Catalysed by enoyl-CoA hydratase/3-hydroxyacyl-CoA dehydrogenase: VOLCADRAFT_74021.
(4) 3-Oxopalmitoyl-CoA <=> Tetradecanoyl-CoA + Acetyl-CoA. Tetradecanoyl-CoA + Acetyl-CoA <=> CoA + 3-Oxopalmitoyl-CoA (R03991, EC 2.3.1.16). Catalysed by acetyl-CoA acyltransferase 1: VOLCADRAFT_102696.
(5) Tetradecanoyl-CoA <=> trans-Tetradec-2-enoyl-CoA. Tetradecanoyl-CoA + FAD <=> trans-Tetradec-2-enoyl-CoA + FADH2 (R03990, EC 1.3.3.6, 1.3.8.7). Catalysed by acyl-CoA oxidase: VOLCADRAFT_104659, VOLCADRAFT_58804, VOLCADRAFT_92640, VOLCADRAFT_93927, VOLCADRAFT_93964; acyl-CoA dehydrogenase: VOLCADRAFT_63029.
(6) trans-Tetradec-2-enoyl-CoA <=> (S)-3-Hydroxytetradecanoyl-CoA. (S)-3-Hydroxytetradecanoyl-CoA <=> trans-Tetradec-2-enoyl-CoA + H2O (R04740, EC 4.2.1.17). Catalysed by enoyl-CoA hydratase/3-hydroxyacyl-CoA dehydrogenase: VOLCADRAFT_74021.
(7) (S)-3-Hydroxytetradecanoyl-CoA <=> 3-Oxotetradecanoyl-CoA. (S)-3-Hydroxytetradecanoyl-CoA + NAD+ <=> 3-Oxotetradecanoyl-CoA + NADH (R04739, EC 1.1.1.211, 1.1.1.35). Catalysed by enoyl-CoA hydratase/3-hydroxyacyl-CoA dehydrogenase: VOLCADRAFT_74021.
(8) 3-Oxotetradecanoyl-CoA <=> Lauroyl-CoA + Acetyl-CoA. Lauroyl-CoA + Acetyl-CoA <=> CoA + 3-Oxotetradecanoyl-CoA (R03858, EC 2.3.1.16). Catalysed by acetyl-CoA acyltransferase 1: VOLCADRAFT_102696.
(9) Lauroyl-CoA <=> 2-trans-Dodecenoyl-CoA. Lauroyl-CoA + FAD <=> 2-trans-Dodecenoyl-CoA + FADH2 (R03857, EC 1.3.3.6, 1.3.8.7). Catalysed by acyl-CoA oxidase: VOLCADRAFT_104659, VOLCADRAFT_58804, VOLCADRAFT_92640, VOLCADRAFT_93927, VOLCADRAFT_93964; acyl-CoA dehydrogenase: VOLCADRAFT_63029.
(10) 2-trans-Dodecenoyl-CoA <=> (S)-3-Hydroxydodecanoyl-CoA. (S)-3-Hydroxydodecanoyl-CoA <=> 2-trans-Dodecenoyl-CoA + H2O (R04170, EC 4.2.1.17). Catalysed by enoyl-CoA hydratase/3-hydroxyacyl-CoA dehydrogenase: VOLCADRAFT_74021.
(11) (S)-3-Hydroxydodecanoyl-CoA <=> 3-Oxododecanoyl-CoA. (S)-3-Hydroxydodecanoyl-CoA + NAD+ <=> 3-Oxododecanoyl-CoA + NADH + H+ (R04741, EC 1.1.1.211, 1.1.1.35). Catalysed by enoyl-CoA hydratase/3-hydroxyacyl-CoA dehydrogenase: VOLCADRAFT_74021.
(12) 3-Oxododecanoyl-CoA <=> Decanoyl-CoA + Acetyl-CoA. Decanoyl-CoA + Acetyl-CoA <=> CoA + 3-Oxododecanoyl-CoA (R04742, EC 2.3.1.16). Catalysed by acetyl-CoA acyltransferase 1: VOLCADRAFT_102696.
(13) Decanoyl-CoA <=> trans-Dec-2-enoyl-CoA. Decanoyl-CoA + FAD <=> trans-Dec-2-enoyl-CoA + FADH2 (R04754, EC 1.3.3.6, 1.3.8.7). Catalysed by acyl-CoA oxidase: VOLCADRAFT_104659, VOLCADRAFT_58804, VOLCADRAFT_92640, VOLCADRAFT_93927, VOLCADRAFT_93964; acyl-CoA dehydrogenase: VOLCADRAFT_63029.
(14) trans-Dec-2-enoyl-CoA <=> (S)-Hydroxydecanoyl-CoA. (S)-Hydroxydecanoyl-CoA <=> trans-Dec-2-enoyl-CoA + H2O (R04744, EC 4.2.1.17). Catalysed by enoyl-CoA hydratase/3-hydroxyacyl-CoA dehydrogenase: VOLCADRAFT_74021.
(15) (S)-Hydroxydecanoyl-CoA <=> 3-Oxodecanoyl-CoA. (S)-Hydroxydecanoyl-CoA + NAD+ <=> 3-Oxodecanoyl-CoA + NADH + H+ (R04743, EC 1.1.1.211, 1.1.1.35). Catalysed by enoyl-CoA hydratase/3-hydroxyacyl-CoA dehydrogenase: VOLCADRAFT_74021.
(16) 3-Oxodecanoyl-CoA <=> Octanoyl-CoA + Acetyl-CoA. Octanoyl-CoA + Acetyl-CoA <=> CoA + 3-Oxodecanoyl-CoA (R03778, EC 2.3.1.16). Catalysed by acetyl-CoA acyltransferase 1: VOLCADRAFT_102696.
(17) Octanoyl-CoA <=> trans-Oct-2-enoyl-CoA. Octanoyl-CoA + FAD <=> trans-Oct-2-enoyl-CoA + FADH2 (R03777, EC 1.3.3.6, 1.3.8.7). Catalysed by acyl-CoA oxidase: VOLCADRAFT_104659, VOLCADRAFT_58804, VOLCADRAFT_92640, VOLCADRAFT_93927, VOLCADRAFT_93964; acyl-CoA dehydrogenase: VOLCADRAFT_63029.
(18) trans-Oct-2-enoyl-CoA <=> (S)-3-Hydroxyoctanoyl-CoA. (S)-3-Hydroxyoctanoyl-CoA <=> trans-Oct-2-enoyl-CoA + H2O (R04746, EC 4.2.1.17). Catalysed by enoyl-CoA hydratase/3-hydroxyacyl-CoA dehydrogenase: VOLCADRAFT_74021.
(19) (S)-3-Hydroxyoctanoyl-CoA <=> 3-Oxooctanoyl-CoA. (S)-3-Hydroxyoctanoyl-CoA + NAD+ <=> 3-Oxooctanoyl-CoA + NADH + H+ (R04745, EC 1.1.1.211, 1.1.1.35). Catalysed by enoyl-CoA hydratase/3-hydroxyacyl-CoA dehydrogenase: VOLCADRAFT_74021.
(20) 3-Oxooctanoyl-CoA <=> Hexanoyl-CoA + Acetyl-CoA. Hexanoyl-CoA + Acetyl-CoA <=> CoA + 3-Oxooctanoyl-CoA (R04747, EC 2.3.1.16). Catalysed by acetyl-CoA acyltransferase 1: VOLCADRAFT_102696.
(21) Hexanoyl-CoA <=> trans-Hex-2-enoyl-CoA. Hexanoyl-CoA + FAD <=> trans-Hex-2-enoyl-CoA + FADH2 (R04751, EC 1.3.3.6, 1.3.8.7). Catalysed by acyl-CoA oxidase: VOLCADRAFT_104659, VOLCADRAFT_58804, VOLCADRAFT_92640, VOLCADRAFT_93927, VOLCADRAFT_93964; acyl-CoA dehydrogenase: VOLCADRAFT_63029.
(22) trans-Hex-2-enoyl-CoA <=> (S)-Hydroxyhexanoyl-CoA. (S)-Hydroxyhexanoyl-CoA <=> trans-Hex-2-enoyl-CoA + H2O (R04749, EC 4.2.1.17). Catalysed by enoyl-CoA hydratase/3-hydroxyacyl-CoA dehydrogenase: VOLCADRAFT_74021.
(23) (S)-Hydroxyhexanoyl-CoA <=> 3-Oxohexanoyl-CoA. (S)-Hydroxyhexanoyl-CoA + NAD+ <=> 3-Oxohexanoyl-CoA + NADH + H+ (R04748, EC 1.1.1.211, 1.1.1.35). Catalysed by enoyl-CoA hydratase/3-hydroxyacyl-CoA dehydrogenase: VOLCADRAFT_74021.
(24) 3-Oxohexanoyl-CoA <=> Butanoyl-CoA + Acetyl-CoA. Acetyl-CoA + Butanoyl-CoA <=> CoA + 3-Oxohexanoyl-CoA (R01177, EC 2.3.1.16, 2.3.1.9). Catalysed by acetyl-CoA C-acetyltransferase: VOLCADRAFT_105267, VOLCADRAFT_75176, VOLCADRAFT_81647, VOLCADRAFT_84837, VOLCADRAFT_84843; acetyl-CoA acyltransferase 1: VOLCADRAFT_102696.
(25) Butanoyl-CoA <=> Crotonoyl-CoA. Butanoyl-CoA + FAD <=> FADH2 + Crotonoyl-CoA (R01175, EC 1.3.3.6, 1.3.8.7). Catalysed by acyl-CoA oxidase: VOLCADRAFT_104659, VOLCADRAFT_58804, VOLCADRAFT_92640, VOLCADRAFT_93927, VOLCADRAFT_93964; acyl-CoA dehydrogenase: VOLCADRAFT_63029.
(26) Crotonoyl-CoA <=> (S)-3-Hydroxybutanoyl-CoA. (S)-3-Hydroxybutanoyl-CoA <=> Crotonoyl-CoA + H2O (R03026, EC 4.2.1.17). Catalysed by enoyl-CoA hydratase/3-hydroxyacyl-CoA dehydrogenase: VOLCADRAFT_74021.
(27) (S)-3-Hydroxybutanoyl-CoA <=> Acetoacetyl-CoA. (S)-3-Hydroxybutanoyl-CoA + NAD+ <=> Acetoacetyl-CoA + NADH + H+ (R01975, EC 1.1.1.35). Catalysed by enoyl-CoA hydratase/3-hydroxyacyl-CoA dehydrogenase: VOLCADRAFT_74021.
(28) Acetoacetyl-CoA <=> Acetyl-CoA. 2 Acetyl-CoA <=> CoA + Acetoacetyl-CoA (R00238, EC 2.3.1.16, 2.3.1.9). Catalysed by acetyl-CoA C-acetyltransferase: VOLCADRAFT_105267, VOLCADRAFT_75176, VOLCADRAFT_81647, VOLCADRAFT_84837, VOLCADRAFT_84843; acetyl-CoA acyltransferase 1: VOLCADRAFT_102696.

## Reaction sequence 3
(1) Phytyl diphosphate + Homogentisate <=> 2-Methyl-6-phytylquinol. Phytyl diphosphate + Homogentisate <=> 2-Methyl-6-phytylquinol + Diphosphate + CO2 (R07500, EC 2.5.1.115). Catalysed by homogentisate phytyltransferase / homogentisate geranylgeranyltransferase: VOLCADRAFT_45120.
(2) 2-Methyl-6-phytylquinol <=> 2,3-Dimethyl-5-phytylquinol. 2-Methyl-6-phytylquinol + S-Adenosyl-L-methionine <=> 2,3-Dimethyl-5-phytylquinol + S-Adenosyl-L-homocysteine (R07501, EC 2.1.1.295). Catalysed by MPBQ/MSBQ methyltransferase: VOLCADRAFT_81811; MPBQ/MSBQ methyltransferase: VOLCADRAFT_105494.
(3) 2,3-Dimethyl-5-phytylquinol <=> gamma-Tocopherol (R07502, EC 5.5.1.24). Catalysed by tocopherol cyclase: VOLCADRAFT_42287.
(4) gamma-Tocopherol <=> alpha-Tocopherol. S-Adenosyl-L-methionine + gamma-Tocopherol <=> S-Adenosyl-L-homocysteine + alpha-Tocopherol (R07236, EC 2.1.1.95). Catalysed by tocopherol O-methyltransferase: VOLCADRAFT_105162.
(5) From the product of step 1: 2-Methyl-6-phytylquinol <=> delta-Tocopherol (R07503, EC 5.5.1.24). Catalysed by tocopherol cyclase: VOLCADRAFT_42287.
(6) delta-Tocopherol <=> beta-Tocopherol. delta-Tocopherol + S-Adenosyl-L-methionine <=> beta-Tocopherol + S-Adenosyl-L-homocysteine (R07504, EC 2.1.1.95). Catalysed by tocopherol O-methyltransferase: VOLCADRAFT_105162.
(7) From the substrate of step 1: Geranylgeranyl diphosphate + Homogentisate <=> 6-Geranylgeranyl-2-methylbenzene-1,4-diol. Geranylgeranyl diphosphate + Homogentisate <=> Diphosphate + 6-Geranylgeranyl-2-methylbenzene-1,4-diol + CO2 (R10708, EC 2.5.1.116). Catalysed by homogentisate phytyltransferase / homogentisate geranylgeranyltransferase: VOLCADRAFT_45120.
(8) 6-Geranylgeranyl-2-methylbenzene-1,4-diol <=> 6-Geranylgeranyl-2,3-dimethylbenzene-1,4-diol. S-Adenosyl-L-methionine + 6-Geranylgeranyl-2-methylbenzene-1,4-diol <=> S-Adenosyl-L-homocysteine + 6-Geranylgeranyl-2,3-dimethylbenzene-1,4-diol (R10710, EC 2.1.1.295). Catalysed by MPBQ/MSBQ methyltransferase: VOLCADRAFT_81811; MPBQ/MSBQ methyltransferase: VOLCADRAFT_105494.
(9) 6-Geranylgeranyl-2,3-dimethylbenzene-1,4-diol <=> gamma-Tocotrienol. gamma-Tocotrienol <=> 6-Geranylgeranyl-2,3-dimethylbenzene-1,4-diol (R10624, EC 5.5.1.24). Catalysed by tocopherol cyclase: VOLCADRAFT_42287.
(10) gamma-Tocotrienol <=> alpha-Tocotrienol. S-Adenosyl-L-methionine + gamma-Tocotrienol <=> S-Adenosyl-L-homocysteine + alpha-Tocotrienol (R10491, EC 2.1.1.95). Catalysed by tocopherol O-methyltransferase: VOLCADRAFT_105162.
(11) From the product of step 7: 6-Geranylgeranyl-2-methylbenzene-1,4-diol <=> delta-Tocotrienol. delta-Tocotrienol <=> 6-Geranylgeranyl-2-methylbenzene-1,4-diol (R10623, EC 5.5.1.24). Catalysed by tocopherol cyclase: VOLCADRAFT_42287.
(12) delta-Tocotrienol <=> beta-Tocotrienol. S-Adenosyl-L-methionine + delta-Tocotrienol <=> S-Adenosyl-L-homocysteine + beta-Tocotrienol (R10492, EC 2.1.1.95). Catalysed by tocopherol O-methyltransferase: VOLCADRAFT_105162.

## Reaction sequence 4
(1) beta-D-Glucose 6-phosphate <=> D-Glucono-1,5-lactone 6-phosphate. beta-D-Glucose 6-phosphate + NADP+ <=> D-Glucono-1,5-lactone 6-phosphate + NADPH + H+ (R02736, EC 1.1.1.363, 1.1.1.49). Catalysed by glucose-6-phosphate 1-dehydrogenase: VOLCADRAFT_103053, VOLCADRAFT_82038. Alternatively: beta-D-Glucose 6-phosphate + NAD+ <=> D-Glucono-1,5-lactone 6-phosphate + NADH + H+ (R10907, EC 1.1.1.363). Catalysed by glucose-6-phosphate 1-dehydrogenase: VOLCADRAFT_103053, VOLCADRAFT_82038.
(2) D-Glucono-1,5-lactone 6-phosphate <=> 6-Phospho-D-gluconate. D-Glucono-1,5-lactone 6-phosphate + H2O <=> 6-Phospho-D-gluconate (R02035, EC 3.1.1.31). Catalysed by 6-phosphogluconolactonase: VOLCADRAFT_73437, VOLCADRAFT_82562.
(3) 6-Phospho-D-gluconate <=> D-Ribulose 5-phosphate. 6-Phospho-D-gluconate + NADP+ <=> D-Ribulose 5-phosphate + CO2 + NADPH + H+ (R01528, EC 1.1.1.44). Catalysed by 6-phosphogluconate dehydrogenase: VOLCADRAFT_109207. Alternatively: 6-Phospho-D-gluconate + NAD+ <=> D-Ribulose 5-phosphate + CO2 + NADH + H+ (R10221, EC 1.1.1.343). Catalysed by 6-phosphogluconate dehydrogenase: VOLCADRAFT_109207.
(4) D-Ribulose 5-phosphate <=> D-Xylulose 5-phosphate (R01529, EC 5.1.3.1). Catalysed by ribulose-phosphate 3-epimerase: VOLCADRAFT_109319.
(5) From the product of step 3: D-Ribulose 5-phosphate <=> D-Ribose 5-phosphate. D-Ribose 5-phosphate <=> D-Ribulose 5-phosphate (R01056, EC 5.3.1.6). Catalysed by ribose 5-phosphate isomerase A: VOLCADRAFT_104693, VOLCADRAFT_95072.
(6) D-Ribose 5-phosphate + D-Xylulose 5-phosphate <=> Sedoheptulose 7-phosphate + D-Glyceraldehyde 3-phosphate. Sedoheptulose 7-phosphate + D-Glyceraldehyde 3-phosphate <=> D-Ribose 5-phosphate + D-Xylulose 5-phosphate (R01641, EC 2.2.1.1). Catalysed by transketolase: VOLCADRAFT_75893.
(7) Sedoheptulose 7-phosphate + D-Glyceraldehyde 3-phosphate <=> D-Erythrose 4-phosphate + D-Fructose 6-phosphate (R08575, EC 2.2.1.2). Catalysed by transaldolase: VOLCADRAFT_81816.
(8) D-Erythrose 4-phosphate + D-Xylulose 5-phosphate <=> D-Fructose 6-phosphate + D-Glyceraldehyde 3-phosphate. D-Fructose 6-phosphate + D-Glyceraldehyde 3-phosphate <=> D-Erythrose 4-phosphate + D-Xylulose 5-phosphate (R01067, EC 2.2.1.1). Catalysed by transketolase: VOLCADRAFT_75893.
(9) D-Fructose 6-phosphate <=> alpha-D-Glucose 6-phosphate. alpha-D-Glucose 6-phosphate <=> D-Fructose 6-phosphate (R13199, EC 5.3.1.9). Catalysed by glucose-6-phosphate isomerase: VOLCADRAFT_103185.
(10) alpha-D-Glucose 6-phosphate <=> beta-D-Glucose 6-phosphate (R02739, EC 5.1.3.15, 5.3.1.9). Catalysed by glucose-6-phosphate 1-epimerase: VOLCADRAFT_106296, VOLCADRAFT_109718, VOLCADRAFT_81580, VOLCADRAFT_92319, VOLCADRAFT_92320; glucose-6-phosphate isomerase: VOLCADRAFT_103185.

## Reaction sequence 5
(1) Pyruvate <=> (S)-2-Acetolactate. (S)-2-Acetolactate + CO2 <=> 2 Pyruvate (R00226, EC 2.2.1.6). Catalysed by acetolactate synthase I/II/III large subunit: VOLCADRAFT_73117; acetolactate synthase I/III small subunit: VOLCADRAFT_73781.
(2) (S)-2-Acetolactate <=> 3-Hydroxy-3-methyl-2-oxobutanoic acid (R05071, EC 1.1.1.86). Catalysed by ketol-acid reductoisomerase: VOLCADRAFT_74529.
(3) 3-Hydroxy-3-methyl-2-oxobutanoic acid => (R)-2,3-Dihydroxy-3-methylbutanoate. (R)-2,3-Dihydroxy-3-methylbutanoate + NADP+ <=> 3-Hydroxy-3-methyl-2-oxobutanoic acid + NADPH + H+ (R04440, EC 1.1.1.86). Catalysed by ketol-acid reductoisomerase: VOLCADRAFT_74529.
* Alternative to steps 2-3: (S)-2-Acetolactate => (R)-2,3-Dihydroxy-3-methylbutanoate. (R)-2,3-Dihydroxy-3-methylbutanoate + NADP+ <=> (S)-2-Acetolactate + NADPH + H+ (R04439, EC 1.1.1.86). Catalysed by ketol-acid reductoisomerase: VOLCADRAFT_74529.
(4) (R)-2,3-Dihydroxy-3-methylbutanoate <=> 3-Methyl-2-oxobutanoic acid. (R)-2,3-Dihydroxy-3-methylbutanoate <=> 3-Methyl-2-oxobutanoic acid + H2O (R04441, EC 4.2.1.9). Catalysed by dihydroxy-acid dehydratase: VOLCADRAFT_77661.
(5) 3-Methyl-2-oxobutanoic acid <=> L-Valine. L-Valine + 2-Oxoglutarate <=> 3-Methyl-2-oxobutanoic acid + L-Glutamate (R01214, EC 2.6.1.42). Catalysed by branched-chain amino acid aminotransferase: bca3 (VOLCADRAFT_102054), bca1 (VOLCADRAFT_43047), bca2 (VOLCADRAFT_81943).
(6) New starting compound: 2-Oxobutanoate <=> (S)-2-Aceto-2-hydroxybutanoate. Pyruvate + 2-Oxobutanoate <=> (S)-2-Aceto-2-hydroxybutanoate + CO2 (R08648, EC 2.2.1.6). Catalysed by acetolactate synthase I/II/III large subunit: VOLCADRAFT_73117; acetolactate synthase I/III small subunit: VOLCADRAFT_73781.
(7) (S)-2-Aceto-2-hydroxybutanoate <=> (R)-3-Hydroxy-3-methyl-2-oxopentanoate (R05069, EC 1.1.1.86). Catalysed by ketol-acid reductoisomerase: VOLCADRAFT_74529.
(8) (R)-3-Hydroxy-3-methyl-2-oxopentanoate => (R)-2,3-Dihydroxy-3-methylpentanoate. (R)-2,3-Dihydroxy-3-methylpentanoate + NADP+ <=> (R)-3-Hydroxy-3-methyl-2-oxopentanoate + NADPH + H+ (R05068, EC 1.1.1.86). Catalysed by ketol-acid reductoisomerase: VOLCADRAFT_74529.
(9) (R)-2,3-Dihydroxy-3-methylpentanoate <=> (S)-3-Methyl-2-oxopentanoic acid. (R)-2,3-Dihydroxy-3-methylpentanoate <=> (S)-3-Methyl-2-oxopentanoic acid + H2O (R05070, EC 4.2.1.9). Catalysed by dihydroxy-acid dehydratase: VOLCADRAFT_77661.
(10) (S)-3-Methyl-2-oxopentanoic acid <=> L-Isoleucine. L-Isoleucine + 2-Oxoglutarate <=> (S)-3-Methyl-2-oxopentanoic acid + L-Glutamate (R02199, EC 2.6.1.42). Catalysed by branched-chain amino acid aminotransferase: bca3, bca1, bca2.

## Reaction sequence 6
(1) alpha-D-Glucose <=> alpha-D-Glucose 6-phosphate. ATP + alpha-D-Glucose <=> ADP + alpha-D-Glucose 6-phosphate (R01786, EC 2.7.1.1, 2.7.1.2). Catalysed by hexokinase: hxk1 (VOLCADRAFT_67129); glucokinase: VOLCADRAFT_106775.
(2) alpha-D-Glucose 6-phosphate <=> D-Fructose 6-phosphate. Reaction R13199 (VOLCADRAFT_103185), as in step 9 of reaction sequence 4.
(3) D-Fructose 6-phosphate <=> D-Fructose 1,6-bisphosphate. ATP + D-Fructose 6-phosphate <=> ADP + D-Fructose 1,6-bisphosphate (R00756, EC 2.7.1.11). Catalysed by 6-phosphofructokinase 1: pfk3 (VOLCADRAFT_68936), pfk2 (VOLCADRAFT_74177), pfk1 (VOLCADRAFT_78805).
(4) D-Fructose 1,6-bisphosphate <=> Glycerone phosphate + D-Glyceraldehyde 3-phosphate (R01068, EC 4.1.2.13). Catalysed by fructose-bisphosphate aldolase, class I: VOLCADRAFT_69480, VOLCADRAFT_79447, VOLCADRAFT_82483, VOLCADRAFT_83313.
(5) Glycerone phosphate <=> D-Glyceraldehyde 3-phosphate. D-Glyceraldehyde 3-phosphate <=> Glycerone phosphate (R01015, EC 5.3.1.1). Catalysed by triosephosphate isomerase (TIM): VOLCADRAFT_109969.
(6) D-Glyceraldehyde 3-phosphate <=> 3-Phospho-D-glyceroyl phosphate. D-Glyceraldehyde 3-phosphate + Orthophosphate + NAD+ <=> 3-Phospho-D-glyceroyl phosphate + NADH + H+ (R01061, EC 1.2.1.12). Catalysed by glyceraldehyde 3-phosphate dehydrogenase (phosphorylating): upf6 (VOLCADRAFT_83827). Alternatively: D-Glyceraldehyde 3-phosphate + Orthophosphate + NADP+ <=> 3-Phospho-D-glyceroyl phosphate + NADPH + H+ (R01063, EC 1.2.1.13). Catalysed by glyceraldehyde-3-phosphate dehydrogenase (NADP+) (phosphorylating): VOLCADRAFT_76662.
(7) 3-Phospho-D-glyceroyl phosphate <=> 3-Phospho-D-glycerate. ATP + 3-Phospho-D-glycerate <=> ADP + 3-Phospho-D-glyceroyl phosphate (R01512, EC 2.7.2.3). Catalysed by phosphoglycerate kinase: pgk1 (VOLCADRAFT_81546), VOLCADRAFT_82167.
(8) 3-Phospho-D-glycerate <=> 2-Phospho-D-glycerate. 2-Phospho-D-glycerate <=> 3-Phospho-D-glycerate (R01518, EC 5.4.2.11, 5.4.2.12). Catalysed by 2,3-bisphosphoglycerate-dependent phosphoglycerate mutase: pgm5 (VOLCADRAFT_96867); 2,3-bisphosphoglycerate-independent phosphoglycerate mutase: pgm1 (VOLCADRAFT_108845), VOLCADRAFT_71079.
(9) 2-Phospho-D-glycerate <=> Phosphoenolpyruvate. 2-Phospho-D-glycerate <=> Phosphoenolpyruvate + H2O (R00658, EC 4.2.1.11). Catalysed by enolase 1/2/3: VOLCADRAFT_79991.
(10) Phosphoenolpyruvate <=> Pyruvate. ATP + Pyruvate <=> ADP + Phosphoenolpyruvate (R00200, EC 2.7.1.40). Catalysed by pyruvate kinase: pyk2 (VOLCADRAFT_41359), pyk1 (VOLCADRAFT_68572), pyk3 (VOLCADRAFT_82954), pyk4 (VOLCADRAFT_84504).

## Reaction sequence 7 (genes listed for only part of it)
(1) Geranylgeranyl diphosphate <=> Prephytoene diphosphate. 2 Geranylgeranyl diphosphate <=> Diphosphate + Prephytoene diphosphate (R02065, EC 2.5.1.32). Catalysed by 15-cis-phytoene synthase: VOLCADRAFT_97827.
(2) Prephytoene diphosphate <=> 15-cis-Phytoene. Prephytoene diphosphate <=> Diphosphate + 15-cis-Phytoene (R04218, EC 2.5.1.32). Catalysed by 15-cis-phytoene synthase: VOLCADRAFT_97827.
(3) 15-cis-Phytoene <=> 15,9'-dicis-Phytofluene. 15-cis-Phytoene + Plastoquinone <=> 15,9'-dicis-Phytofluene + Plastoquinol (R09653, EC 1.3.5.5). Catalysed by 15-cis-phytoene desaturase: VOLCADRAFT_88495.
(4) 15,9'-dicis-Phytofluene <=> 9,15,9'-tricis-zeta-Carotene. 15,9'-dicis-Phytofluene + Plastoquinone <=> 9,15,9'-tricis-zeta-Carotene + Plastoquinol (R09654, EC 1.3.5.5). Catalysed by 15-cis-phytoene desaturase: VOLCADRAFT_88495.
(5) 9,15,9'-tricis-zeta-Carotene <=> 9,9'-dicis-zeta-Carotene. Reaction R09655. No gene is listed for this step.
(6) 9,9'-dicis-zeta-Carotene <=> 7,9,9'-tricis-Neurosporene. 9,9'-dicis-zeta-Carotene + Quinone <=> 7,9,9'-tricis-Neurosporene + Hydroquinone (R09656, EC 1.3.5.6). Catalysed by zeta-carotene desaturase: VOLCADRAFT_95071.
(7) 7,9,9'-tricis-Neurosporene <=> 7,9,7',9'-tetracis-Lycopene. 7,9,9'-tricis-Neurosporene + Quinone <=> 7,9,7',9'-tetracis-Lycopene + Hydroquinone (R09658, EC 1.3.5.6). Catalysed by zeta-carotene desaturase: VOLCADRAFT_95071.
(8) 7,9,7',9'-tetracis-Lycopene <=> Lycopene (R07512, EC 5.2.1.13). Catalysed by prolycopene isomerase: VOLCADRAFT_81764.
(9) From the product of step 2: 15-cis-Phytoene <=> all-trans-Phytofluene. 15-cis-Phytoene + Acceptor <=> all-trans-Phytofluene + Reduced acceptor (R09692, EC 1.3.99.30). Catalysed by phytoene desaturase (3,4-didehydrolycopene-forming): VOLCADRAFT_96696.
(10) all-trans-Phytofluene <=> all-trans-zeta-Carotene. all-trans-Phytofluene + Acceptor <=> all-trans-zeta-Carotene + Reduced acceptor (R04787, EC 1.3.5.5, 1.3.99.30). Catalysed by 15-cis-phytoene desaturase: VOLCADRAFT_88495; phytoene desaturase (3,4-didehydrolycopene-forming): VOLCADRAFT_96696.
(11) all-trans-zeta-Carotene <=> all-trans-Neurosporene. all-trans-zeta-Carotene + Reduced acceptor + Oxygen <=> all-trans-Neurosporene + 2 H2O + Acceptor (R04798, EC 1.3.5.6, 1.3.99.30). Catalysed by zeta-carotene desaturase: VOLCADRAFT_95071; phytoene desaturase (3,4-didehydrolycopene-forming): VOLCADRAFT_96696.

The pathway described above: Metabolic pathways - Volvox carteri f. nagariensis
KEGG pathway vcn01100
Class: Pathway map
